L_lactis_NZ9000 (DriesClose/Validation-PaRMMoSaHN): dipicolinate biosynthesis
Organism: an organism or community that the file does not name
3 reactions and 3 genes.

reaction | equation | compartment | EC | gene rule | PMID
ATP:L-aspartate 4-phosphotransferase | ATP + L-Aspartate <=> ADP + 4-Phospho-L-aspartate | cytosol | 2.7.2.4 | KDHFCO_09420 | -
L-Aspartate-4-semialdehyde:NADP+ oxidoreductase (phosphorylating) | Phosphate + NADP + L-Aspartate4-semialdehyde <=> H+ + NADPH + 4-Phospho-L-aspartate | cytosol | 1.2.1.11 | KDHFCO_04565 | -
L-Aspartate-4-semialdehyde hydro-lyase (adding pyruvate and cyclizing) | Pyruvate + L-Aspartate4-semialdehyde => H2O + H+ + (2S,4S)-4-Hydroxy-2,3,4,5-tetrahydrodipicolinate | cytosol | 4.3.3.7, 4.2.1.52 | KDHFCO_04580 | -

Genes: KDHFCO_09420, KDHFCO_04565, KDHFCO_04580